# Cardiolipin Biosynthesis CL(i-12:0/i-19:0/18:2(9Z,11Z)/i-15:0) (SMP0053333, PW054241)

Organism: Homo sapiens
Category: Disease

## Description
Cardiolipin (CL) is an important component of the inner mitochondrial membrane where it constitutes about 20% of the total lipid composition. It is essential for the optimal function of numerous enzymes that are involved in mitochondrial energy metabolism. (Wikipedia) Cardiolipin biosynthesis occurs mainly in the mitochondria, but there also exists an alternative synthesis route for CDP-diacylglycerol that takes place in the endoplasmic reticulum. This second route may supplement this pathway. All membrane-localized enzymes are coloured dark green in the image. First, dihydroxyacetone phosphate (or glycerone phosphate) from glycolysis is used by the cytosolic enzyme glycerol-3-phosphate dehydrogenase [NAD(+)] to synthesize sn-glycerol 3-phosphate. Second, the mitochondrial outer membrane enzyme glycerol-3-phosphate acyltransferase esterifies an acyl-group to the sn-1 position of sn-glycerol 3-phosphate to form 1-acyl-sn-glycerol 3-phosphate (lysophosphatidic acid or LPA). Third, the enzyme 1-acyl-sn-glycerol-3-phosphate acyltransferase converts LPA into phosphatidic acid (PA or 1,2-diacyl-sn-glycerol 3-phosphate) by esterifying an acyl-group to the sn-2 position of the glycerol backbone. PA is then transferred to the inner mitochondrial membrane to continue cardiolipin synthesis. Fourth, magnesium-dependent phosphatidate cytidylyltransferase catalyzes the conversion of PA into CDP-diacylglycerol. Fifth, CDP-diacylglycerol--glycerol-3-phosphate 3-phosphatidyltransferase synthesizes phosphatidylglycerophosphate (PGP). Sixth, phosphatidylglycerophosphatase and protein-tyrosine phosphatase dephosphorylates PGP to form phosphatidylglycerol (PG). Last, cardiolipin synthase catalyzes the synthesis of cardiolipin by transferring a phosphatidyl group from a second CDP-diacylglycerol to PG. It requires a divalent metal cation cofactor. Newly synthesized cardiolipins undergo remodeling, a process carried out by the enzyme tafazzin. A mutated tafazzin gene disrupts this post-synthetic remodeling and causes Barth syndrome (BTHS), an X-linked human disease (PMID: 16973164). BTHS patients seem to lack acyl specificity and consequently, many potential cardiolipin species can exist (PMID: 16226238).

## Steps
1. NADH + Dihydroxyacetone phosphate + Hydrogen Ion => NAD + Glycerol 3-phosphate; catalysed by Glycerol-3-phosphate dehydrogenase [NAD(+)], cytoplasmic (GPD1)
2. Isododecanoyl-CoA + Glycerol 3-phosphate => Coenzyme A + LPA(i-12:0/0:0); catalysed by Glycerol-3-phosphate acyltransferase 1, mitochondrial (GPAM)
3. LPA(i-12:0/0:0) + Isononadecanoyl-CoA => Coenzyme A + PA(i-12:0/i-19:0); catalysed by 1-acyl-sn-glycerol-3-phosphate acyltransferase epsilon (AGPAT5)
4. Cytidine triphosphate + PA(i-12:0/i-19:0) => CDP-DG(i-12:0/i-19:0) + Pyrophosphate; catalysed by Phosphatidate cytidylyltransferase 2 (CDS2); EC 2.7.7.41
5. CDP-DG(i-12:0/i-19:0) + Glycerol 3-phosphate => Cytidine monophosphate + PGP(i-12:0/i-19:0); catalysed by CDP-diacylglycerol--glycerol-3-phosphate 3-phosphatidyltransferase, mitochondrial (PGS1); EC 2.7.8.5
6. Water + PGP(i-12:0/i-19:0) => PG(i-12:0/i-19:0) + Phosphate; catalysed by Phosphatidylglycerophosphatase and protein-tyrosine phosphatase 1 (PTPMT1)
7. CDP-DG(18:2(9Z,11Z)/i-15:0) + PG(i-12:0/i-19:0) => Cytidine monophosphate + CL(i-12:0/i-19:0/18:2(9Z,11Z)/i-15:0); catalysed by Cardiolipin synthase (CRLS1)

## Linked pathways
Glycolysis via Dihydroxyacetone phosphate

## Proteins
Phosphatidate cytidylyltransferase 2 (CDS2, O95674); Cardiolipin synthase (CRLS1, Q9UJA2); CDP-diacylglycerol--glycerol-3-phosphate 3-phosphatidyltransferase, mitochondrial (PGS1, Q32NB8); Glycerol-3-phosphate acyltransferase 1, mitochondrial (GPAM, Q9HCL2); Glycerol-3-phosphate dehydrogenase [NAD(+)], cytoplasmic (GPD1, P21695); Phosphatidylglycerophosphatase and protein-tyrosine phosphatase 1 (PTPMT1, Q8WUK0); 1-acyl-sn-glycerol-3-phosphate acyltransferase epsilon (AGPAT5, Q9NUQ2)

## Metabolites
CDP-DG(18:2(9Z,11Z)/i-15:0); CDP-DG(i-12:0/i-19:0); CL(i-12:0/i-19:0/18:2(9Z,11Z)/i-15:0); Coenzyme A; Cytidine monophosphate; Cytidine triphosphate; Dihydroxyacetone phosphate; Glycerol 3-phosphate; Hydrogen Ion; Isododecanoyl-CoA; Isononadecanoyl-CoA; LPA(i-12:0/0:0); NAD; NADH; PA(i-12:0/i-19:0); PG(i-12:0/i-19:0); PGP(i-12:0/i-19:0); Phosphate; Pyrophosphate; Water

## References
PMID 16678169, PMID 21173190, PMID 22409430, PMID 18238778, PMID 16460752, PMID 24549054, PMID 7772607, PMID 14702039, PMID 17974005